beta-Alanine Metabolism (SMP0440679)

Organism: Vibrio fluvialis 560
Category: Metabolite Pathway / Metabolic
Propagated by homology from SMP0000915

Summary:
Beta-Alanine metabolism starts as a product of aspartate metabolism. Aspartate is decarboxylated by aspartate 1-decarboxylase, releasing carbon dioxide and beta-alanine. Beta-Alanine is then metabolized through a pantothenate synthease resulting in pantothenic acid. Pantothenic acid then undergoes phosphorylation through an ATP-driven pantothenate kinase, resulting in D-4-phosphopantothenate. Pantothenate, vitamin B5, is a precursor for synthesis of 4'-phosphopantetheine moiety of coenzyme A and acyl carrier protein. Plants and microorganisms can synthesize pantothenate de novo, but animals must obtain it from diet. Enzymes of beta-alanine metabolism are targets for anti-microbial drugs.